Presqualene diphosphate phosphatase (gene PPAPDC2, UniProt Q8IY26, HMDBP07321, locus 9p24.1); also called PPAP2 domain-containing protein 2, Phosphatidic acid phosphatase type 2 domain-containing protein 2 (part 10 of 11)

Organism: Homo sapiens

Associated metabolites:
PA(24:1(15Z)/20:3(8Z,11Z,14Z)); PA(24:1(15Z)/20:3(8Z,11Z,14Z)-2OH(5,6)); PA(24:1(15Z)/20:3(8Z,11Z,14Z)-O(5,6)); PA(24:1(15Z)/20:4(5E,8Z,12Z,14Z)-OH(11R)); PA(24:1(15Z)/20:4(5Z,7E,11Z,14Z)-OH(9)); PA(24:1(15Z)/20:4(5Z,8Z,10E,14Z)-OH(12S)); PA(24:1(15Z)/20:4(5Z,8Z,11Z,13E)+=O(15)); PA(24:1(15Z)/20:4(5Z,8Z,11Z,13E)-OH(15S)); PA(24:1(15Z)/20:4(5Z,8Z,11Z,14Z)); PA(24:1(15Z)/20:4(5Z,8Z,11Z,14Z)-OH(16R)); PA(24:1(15Z)/20:4(5Z,8Z,11Z,14Z)-OH(17)); PA(24:1(15Z)/20:4(5Z,8Z,11Z,14Z)-OH(18R)); PA(24:1(15Z)/20:4(5Z,8Z,11Z,14Z)-OH(19S)); PA(24:1(15Z)/20:4(5Z,8Z,11Z,14Z)-OH(20)); PA(24:1(15Z)/20:4(6E,8Z,11Z,13E)-2OH(5S,15S)); PA(24:1(15Z)/20:4(6E,8Z,11Z,14Z)+=O(5)); PA(24:1(15Z)/20:4(6E,8Z,11Z,14Z)-OH(5S)); PA(24:1(15Z)/20:4(6Z,8E,10E,14Z)-2OH(5S,12R)); PA(24:1(15Z)/20:4(7E,9E,11Z,13E)-3OH(5S,6R,15S)); PA(24:1(15Z)/20:4(8Z,11Z,14Z,17Z)); PA(24:1(15Z)/20:4(8Z,11Z,14Z,17Z)-2OH(5S,6R)); PA(24:1(15Z)/20:5(5Z,8Z,10E,14Z,17Z)-OH(12)); PA(24:1(15Z)/20:5(5Z,8Z,11Z,14Z,16E)-OH(18)); PA(24:1(15Z)/20:5(5Z,8Z,11Z,14Z,16E)-OH(18R)); PA(24:1(15Z)/20:5(5Z,8Z,11Z,14Z,17Z)); PA(24:1(15Z)/20:5(6E,8Z,11Z,14Z,17Z)-OH(5)); PA(24:1(15Z)/20:5(7Z,9Z,11E,13E,17Z)-3OH(5,6,15)); PA(24:1(15Z)/22:0); PA(24:1(15Z)/22:1(13Z)); PA(24:1(15Z)/22:2(13Z,16Z)); PA(24:1(15Z)/22:4(7Z,10Z,13Z,16Z)); PA(24:1(15Z)/22:5(4Z,7Z,10Z,13Z,16Z)); PA(24:1(15Z)/22:5(4Z,7Z,10Z,13Z,19Z)-O(16,17)); PA(24:1(15Z)/22:5(7Z,10Z,13Z,16Z,19Z)); PA(24:1(15Z)/22:6(4Z,7Z,10Z,12E,16Z,19Z)-OH(14)); PA(24:1(15Z)/22:6(4Z,7Z,10Z,13E,15E,19Z)-OH(17)); PA(24:1(15Z)/22:6(4Z,7Z,10Z,13Z,16Z,19Z)); PA(24:1(15Z)/22:6(4Z,7Z,11E,13Z,15E,19Z)-2OH(10S,17)); PA(24:1(15Z)/22:6(4Z,8Z,10Z,13Z,16Z,19Z)-OH(7)); PA(24:1(15Z)/22:6(5Z,7Z,10Z,13Z,16Z,19Z)-OH(4)); PA(24:1(15Z)/22:6(5Z,8E,10Z,13Z,15E,19Z)-2OH(7S, 17S)); PA(24:1(15Z)/24:0); PA(24:1(15Z)/24:1(15Z)); PA(24:1(15Z)/5-iso PGF2VI); PA(24:1(15Z)/6 keto-PGF1alpha); PA(24:1(15Z)/LTE4); PA(24:1(15Z)/PGD1); PA(24:1(15Z)/PGD2); PA(24:1(15Z)/PGE1); PA(24:1(15Z)/PGE2); PA(24:1(15Z)/PGF1alpha); PA(24:1(15Z)/PGF2alpha); PA(24:1(15Z)/PGJ2); PA(24:1(15Z)/TXB2); PA(2:0/18:1(12Z)-2OH(9,10)); PA(2:0/18:1(12Z)-O(9S,10R)); PA(2:0/18:1(9Z)-O(12,13)); PA(2:0/18:2(10E,12Z)+=O(9)); PA(2:0/18:2(9Z,11E)+=O(13)); PA(2:0/18:3(10,12,15)-OH(9)); PA(2:0/18:3(9,11,15)-OH(13)); PA(2:0/20:3(5Z,11Z,14Z)-O(8,9)); PA(2:0/20:3(5Z,8Z,11Z)-O(14R,15S)); PA(2:0/20:3(5Z,8Z,14Z)-O(11S,12R)); PA(2:0/20:3(6,8,11)-OH(5)); PA(2:0/20:3(8Z,11Z,14Z)-2OH(5,6)); PA(2:0/20:3(8Z,11Z,14Z)-O(5,6)); PA(2:0/20:4(5E,8Z,12Z,14Z)-OH(11R)); PA(2:0/20:4(5Z,7E,11Z,14Z)-OH(9)); PA(2:0/20:4(5Z,8Z,10E,14Z)-OH(12S)); PA(2:0/20:4(5Z,8Z,11Z,13E)+=O(15)); PA(2:0/20:4(5Z,8Z,11Z,13E)-OH(15S)); PA(2:0/20:4(5Z,8Z,11Z,14Z)-OH(16R)); PA(2:0/20:4(5Z,8Z,11Z,14Z)-OH(17)); PA(2:0/20:4(5Z,8Z,11Z,14Z)-OH(18R)); PA(2:0/20:4(5Z,8Z,11Z,14Z)-OH(19S)); PA(2:0/20:4(5Z,8Z,11Z,14Z)-OH(20)); PA(2:0/20:4(6E,8Z,11Z,13E)-2OH(5S,15S)); PA(2:0/20:4(6E,8Z,11Z,14Z)+=O(5)); PA(2:0/20:4(6E,8Z,11Z,14Z)-OH(5S)); PA(2:0/20:4(6Z,8E,10E,14Z)-2OH(5S,12R)); PA(2:0/20:4(7E,9E,11Z,13E)-3OH(5S,6R,15S)); PA(2:0/20:5(5Z,8Z,10E,14Z,17Z)-OH(12)); PA(2:0/20:5(5Z,8Z,11Z,14Z,16E)-OH(18)); PA(2:0/20:5(5Z,8Z,11Z,14Z,16E)-OH(18R)); PA(2:0/20:5(6E,8Z,11Z,14Z,17Z)-OH(5)); PA(2:0/20:5(7Z,9Z,11E,13E,17Z)-3OH(5,6,15)); PA(2:0/22:5(4Z,7Z,10Z,13Z,19Z)-O(16,17)); PA(2:0/22:6(4Z,7Z,10Z,12E,16Z,19Z)-OH(14)); PA(2:0/22:6(4Z,7Z,10Z,13E,15E,19Z)-OH(17)); PA(2:0/22:6(4Z,7Z,11E,13Z,15E,19Z)-2OH(10S,17)); PA(2:0/22:6(4Z,8Z,10Z,13Z,16Z,19Z)-OH(7)); PA(2:0/22:6(5Z,7Z,10Z,13Z,16Z,19Z)-OH(4)); PA(2:0/22:6(5Z,8E,10Z,13Z,15E,19Z)-2OH(7S, 17S)); PA(2:0/5-iso PGF2VI); PA(2:0/6 keto-PGF1alpha); PA(2:0/LTE4); PA(2:0/PGD1); PA(2:0/PGD2); PA(2:0/PGE1); PA(2:0/PGE2); PA(2:0/PGF1alpha); PA(2:0/PGF2alpha); PA(2:0/PGJ2); PA(2:0/TXB2); PA(5-iso PGF2VI/10:0); PA(5-iso PGF2VI/12:0); PA(5-iso PGF2VI/13:0); PA(5-iso PGF2VI/14:0); PA(5-iso PGF2VI/14:1(9Z)); PA(5-iso PGF2VI/15:0); PA(5-iso PGF2VI/16:0); PA(5-iso PGF2VI/17:0); PA(5-iso PGF2VI/18:0); PA(5-iso PGF2VI/18:1(11Z)); PA(5-iso PGF2VI/18:1(9Z)); PA(5-iso PGF2VI/18:2(9Z,11Z)); PA(5-iso PGF2VI/18:2(9Z,12Z)); PA(5-iso PGF2VI/18:3(6Z,9Z,12Z)); PA(5-iso PGF2VI/18:3(9Z,12Z,15Z)); PA(5-iso PGF2VI/18:4(6Z,9Z,12Z,15Z)); PA(5-iso PGF2VI/19:0); PA(5-iso PGF2VI/19:2(10Z,13Z)); PA(5-iso PGF2VI/20:0); PA(5-iso PGF2VI/20:1(11Z)); PA(5-iso PGF2VI/20:2(11Z,14Z)); PA(5-iso PGF2VI/20:3(5Z,8Z,11Z)); PA(5-iso PGF2VI/20:3(8Z,11Z,14Z)); PA(5-iso PGF2VI/20:4(5Z,8Z,11Z,14Z)); PA(5-iso PGF2VI/20:4(8Z,11Z,14Z,17Z)); PA(5-iso PGF2VI/20:5(5Z,8Z,11Z,14Z,17Z)); PA(5-iso PGF2VI/21:0); PA(5-iso PGF2VI/22:0); PA(5-iso PGF2VI/22:1(13Z)); PA(5-iso PGF2VI/22:2(13Z,16Z)); PA(5-iso PGF2VI/22:4(7Z,10Z,13Z,16Z)); PA(5-iso PGF2VI/22:5(4Z,7Z,10Z,13Z,16Z)); PA(5-iso PGF2VI/22:5(7Z,10Z,13Z,16Z,19Z)); PA(5-iso PGF2VI/22:6(4Z,7Z,10Z,13Z,16Z,19Z)); PA(5-iso PGF2VI/24:0); PA(5-iso PGF2VI/24:1(15Z)); PA(5-iso PGF2VI/2:0); PA(5-iso PGF2VI/8:0); PA(5-iso PGF2VI/a-13:0); PA(5-iso PGF2VI/a-15:0); PA(5-iso PGF2VI/a-17:0); PA(5-iso PGF2VI/a-21:0); PA(5-iso PGF2VI/a-25:0); PA(5-iso PGF2VI/i-12:0); PA(5-iso PGF2VI/i-13:0); PA(5-iso PGF2VI/i-14:0); PA(5-iso PGF2VI/i-15:0); PA(5-iso PGF2VI/i-16:0); PA(5-iso PGF2VI/i-17:0); PA(5-iso PGF2VI/i-18:0); PA(5-iso PGF2VI/i-19:0); PA(5-iso PGF2VI/i-20:0); PA(5-iso PGF2VI/i-21:0); PA(5-iso PGF2VI/i-22:0); PA(5-iso PGF2VI/i-24:0); PA(5-iso PGF2VI/P-16:0); PA(6 keto-PGF1alpha/10:0); PA(6 keto-PGF1alpha/12:0); PA(6 keto-PGF1alpha/13:0); PA(6 keto-PGF1alpha/14:0); PA(6 keto-PGF1alpha/14:1(9Z)); PA(6 keto-PGF1alpha/15:0); PA(6 keto-PGF1alpha/16:0); PA(6 keto-PGF1alpha/16:1(9Z)); PA(6 keto-PGF1alpha/17:0); PA(6 keto-PGF1alpha/18:0); PA(6 keto-PGF1alpha/18:1(11Z)); PA(6 keto-PGF1alpha/18:1(9Z)); PA(6 keto-PGF1alpha/18:2(9Z,11Z)); PA(6 keto-PGF1alpha/18:2(9Z,12Z)); PA(6 keto-PGF1alpha/18:3(6Z,9Z,12Z)); PA(6 keto-PGF1alpha/18:3(9Z,12Z,15Z)); PA(6 keto-PGF1alpha/18:4(6Z,9Z,12Z,15Z)); PA(6 keto-PGF1alpha/19:0); PA(6 keto-PGF1alpha/19:2(10Z,13Z)); PA(6 keto-PGF1alpha/20:0); PA(6 keto-PGF1alpha/20:1(11Z)); PA(6 keto-PGF1alpha/20:2(11Z,14Z)); PA(6 keto-PGF1alpha/20:3(5Z,8Z,11Z)); PA(6 keto-PGF1alpha/20:3(8Z,11Z,14Z)); PA(6 keto-PGF1alpha/20:4(5Z,8Z,11Z,14Z)); PA(6 keto-PGF1alpha/20:4(8Z,11Z,14Z,17Z)); PA(6 keto-PGF1alpha/20:5(5Z,8Z,11Z,14Z,17Z)); PA(6 keto-PGF1alpha/21:0); PA(6 keto-PGF1alpha/22:0); PA(6 keto-PGF1alpha/22:1(13Z)); PA(6 keto-PGF1alpha/22:2(13Z,16Z)); PA(6 keto-PGF1alpha/22:4(7Z,10Z,13Z,16Z)); PA(6 keto-PGF1alpha/22:5(4Z,7Z,10Z,13Z,16Z)); PA(6 keto-PGF1alpha/22:5(7Z,10Z,13Z,16Z,19Z)); PA(6 keto-PGF1alpha/22:6(4Z,7Z,10Z,13Z,16Z,19Z)); PA(6 keto-PGF1alpha/24:0); PA(6 keto-PGF1alpha/24:1(15Z)); PA(6 keto-PGF1alpha/2:0); PA(6 keto-PGF1alpha/8:0); PA(6 keto-PGF1alpha/a-13:0); PA(6 keto-PGF1alpha/a-15:0); PA(6 keto-PGF1alpha/a-17:0); PA(6 keto-PGF1alpha/a-21:0); PA(6 keto-PGF1alpha/a-25:0); PA(6 keto-PGF1alpha/i-12:0); PA(6 keto-PGF1alpha/i-13:0); PA(6 keto-PGF1alpha/i-14:0); PA(6 keto-PGF1alpha/i-15:0); PA(6 keto-PGF1alpha/i-16:0); PA(6 keto-PGF1alpha/i-17:0); PA(6 keto-PGF1alpha/i-18:0); PA(6 keto-PGF1alpha/i-19:0); PA(6 keto-PGF1alpha/i-20:0); PA(6 keto-PGF1alpha/i-21:0); PA(6 keto-PGF1alpha/i-22:0); PA(6 keto-PGF1alpha/i-24:0); PA(6 keto-PGF1alpha/P-16:0); PA(8:0/10:0); PA(8:0/12:0); PA(8:0/13:0); PA(8:0/14:0); PA(8:0/15:0); PA(8:0/16:0); PA(8:0/17:0); PA(8:0/18:0); PA(8:0/18:1(12Z)-2OH(9,10)); PA(8:0/18:1(12Z)-O(9S,10R)); PA(8:0/18:1(9Z)-O(12,13)); PA(8:0/18:2(10E,12Z)+=O(9)); PA(8:0/18:2(9Z,11E)+=O(13)); PA(8:0/18:3(10,12,15)-OH(9)); PA(8:0/18:3(9,11,15)-OH(13)); PA(8:0/19:0); PA(8:0/20:0); PA(8:0/20:3(5Z,11Z,14Z)-O(8,9)); PA(8:0/20:3(5Z,8Z,11Z)-O(14R,15S)); PA(8:0/20:3(5Z,8Z,14Z)-O(11S,12R)); PA(8:0/20:3(6,8,11)-OH(5)); PA(8:0/20:3(8Z,11Z,14Z)-2OH(5,6)); PA(8:0/20:3(8Z,11Z,14Z)-O(5,6)); PA(8:0/20:4(5E,8Z,12Z,14Z)-OH(11R)); PA(8:0/20:4(5Z,7E,11Z,14Z)-OH(9)); PA(8:0/20:4(5Z,8Z,10E,14Z)-OH(12S)); PA(8:0/20:4(5Z,8Z,11Z,13E)+=O(15)); PA(8:0/20:4(5Z,8Z,11Z,13E)-OH(15S)); PA(8:0/20:4(5Z,8Z,11Z,14Z)-OH(16R)); PA(8:0/20:4(5Z,8Z,11Z,14Z)-OH(17)); PA(8:0/20:4(5Z,8Z,11Z,14Z)-OH(18R)); PA(8:0/20:4(5Z,8Z,11Z,14Z)-OH(19S)); PA(8:0/20:4(5Z,8Z,11Z,14Z)-OH(20)); PA(8:0/20:4(6E,8Z,11Z,13E)-2OH(5S,15S)); PA(8:0/20:4(6E,8Z,11Z,14Z)+=O(5)); PA(8:0/20:4(6E,8Z,11Z,14Z)-OH(5S)); PA(8:0/20:4(6Z,8E,10E,14Z)-2OH(5S,12R)); PA(8:0/20:4(7E,9E,11Z,13E)-3OH(5S,6R,15S)); PA(8:0/20:4(8Z,11Z,14Z,17Z)-2OH(5S,6R)); PA(8:0/20:5(5Z,8Z,10E,14Z,17Z)-OH(12)); PA(8:0/20:5(5Z,8Z,11Z,14Z,16E)-OH(18)); PA(8:0/20:5(5Z,8Z,11Z,14Z,16E)-OH(18R)); PA(8:0/20:5(6E,8Z,11Z,14Z,17Z)-OH(5)); PA(8:0/20:5(7Z,9Z,11E,13E,17Z)-3OH(5,6,15)); PA(8:0/21:0); PA(8:0/22:0); PA(8:0/22:5(4Z,7Z,10Z,13Z,19Z)-O(16,17)); PA(8:0/22:6(4Z,7Z,10Z,12E,16Z,19Z)-OH(14)); PA(8:0/22:6(4Z,7Z,10Z,13E,15E,19Z)-OH(17)); PA(8:0/22:6(4Z,7Z,11E,13Z,15E,19Z)-2OH(10S,17)); PA(8:0/22:6(4Z,8Z,10Z,13Z,16Z,19Z)-OH(7)); PA(8:0/22:6(5Z,7Z,10Z,13Z,16Z,19Z)-OH(4)); PA(8:0/22:6(5Z,8E,10Z,13Z,15E,19Z)-2OH(7S, 17S)); PA(8:0/5-iso PGF2VI); PA(8:0/6 keto-PGF1alpha); PA(8:0/8:0); PA(8:0/a-13:0); PA(8:0/a-15:0); PA(8:0/a-17:0); PA(8:0/a-21:0); PA(8:0/a-25:0); PA(8:0/i-12:0); PA(8:0/i-13:0); PA(8:0/i-14:0); PA(8:0/i-15:0); PA(8:0/i-16:0); PA(8:0/i-17:0); PA(8:0/i-18:0); PA(8:0/i-19:0); PA(8:0/i-20:0); PA(8:0/i-21:0); PA(8:0/i-22:0); PA(8:0/i-24:0); PA(8:0/LTE4); PA(8:0/PGD1); PA(8:0/PGD2); PA(8:0/PGE1); PA(8:0/PGE2); PA(8:0/PGF1alpha); PA(8:0/PGF2alpha); PA(8:0/PGJ2); PA(8:0/TXB2); PA(a-13:0/18:1(12Z)-2OH(9,10)); PA(a-13:0/18:1(12Z)-O(9S,10R)); PA(a-13:0/18:1(9Z)-O(12,13)); PA(a-13:0/18:2(10E,12Z)+=O(9)); PA(a-13:0/18:2(9Z,11E)+=O(13)); PA(a-13:0/18:2(9Z,11Z)); PA(a-13:0/18:3(10,12,15)-OH(9)); PA(a-13:0/18:3(9,11,15)-OH(13)); PA(a-13:0/20:3(5Z,11Z,14Z)-O(8,9)); PA(a-13:0/20:3(5Z,8Z,11Z)-O(14R,15S)); PA(a-13:0/20:3(5Z,8Z,14Z)-O(11S,12R)); PA(a-13:0/20:3(6,8,11)-OH(5)); PA(a-13:0/20:3(8Z,11Z,14Z)-2OH(5,6)); PA(a-13:0/20:3(8Z,11Z,14Z)-O(5,6)); PA(a-13:0/20:4(5E,8Z,12Z,14Z)-OH(11R)); PA(a-13:0/20:4(5Z,7E,11Z,14Z)-OH(9)); PA(a-13:0/20:4(5Z,8Z,10E,14Z)-OH(12S)); PA(a-13:0/20:4(5Z,8Z,11Z,13E)+=O(15)); PA(a-13:0/20:4(5Z,8Z,11Z,13E)-OH(15S)); PA(a-13:0/20:4(5Z,8Z,11Z,14Z)-OH(16R)); PA(a-13:0/20:4(5Z,8Z,11Z,14Z)-OH(17)); PA(a-13:0/20:4(5Z,8Z,11Z,14Z)-OH(18R)); PA(a-13:0/20:4(5Z,8Z,11Z,14Z)-OH(19S)); PA(a-13:0/20:4(5Z,8Z,11Z,14Z)-OH(20)); PA(a-13:0/20:4(6E,8Z,11Z,13E)-2OH(5S,15S)); PA(a-13:0/20:4(6E,8Z,11Z,14Z)+=O(5)); PA(a-13:0/20:4(6E,8Z,11Z,14Z)-OH(5S)); PA(a-13:0/20:4(6Z,8E,10E,14Z)-2OH(5S,12R)); PA(a-13:0/20:4(7E,9E,11Z,13E)-3OH(5S,6R,15S)); PA(a-13:0/20:4(8Z,11Z,14Z,17Z)-2OH(5S,6R)); PA(a-13:0/20:5(5Z,8Z,10E,14Z,17Z)-OH(12)); PA(a-13:0/20:5(5Z,8Z,11Z,14Z,16E)-OH(18)); PA(a-13:0/20:5(5Z,8Z,11Z,14Z,16E)-OH(18R)); PA(a-13:0/20:5(6E,8Z,11Z,14Z,17Z)-OH(5)); PA(a-13:0/20:5(7Z,9Z,11E,13E,17Z)-3OH(5,6,15)); PA(a-13:0/22:5(4Z,7Z,10Z,13Z,19Z)-O(16,17)); PA(a-13:0/22:6(4Z,7Z,10Z,12E,16Z,19Z)-OH(14)); PA(a-13:0/22:6(4Z,7Z,10Z,13E,15E,19Z)-OH(17)); PA(a-13:0/22:6(4Z,7Z,11E,13Z,15E,19Z)-2OH(10S,17)); PA(a-13:0/22:6(4Z,8Z,10Z,13Z,16Z,19Z)-OH(7)); PA(a-13:0/22:6(5Z,7Z,10Z,13Z,16Z,19Z)-OH(4)); PA(a-13:0/22:6(5Z,8E,10Z,13Z,15E,19Z)-2OH(7S, 17S)); PA(a-13:0/5-iso PGF2VI); PA(a-13:0/6 keto-PGF1alpha); PA(a-13:0/a-13:0); PA(a-13:0/a-15:0); PA(a-13:0/a-17:0); PA(a-13:0/a-21:0); PA(a-13:0/a-25:0); PA(a-13:0/i-12:0); PA(a-13:0/i-13:0); PA(a-13:0/i-14:0); PA(a-13:0/i-15:0); PA(a-13:0/i-16:0); PA(a-13:0/i-17:0); PA(a-13:0/i-18:0); PA(a-13:0/i-19:0); PA(a-13:0/i-20:0); PA(a-13:0/i-21:0); PA(a-13:0/i-22:0); PA(a-13:0/i-24:0); PA(a-13:0/LTE4); PA(a-13:0/PGD1); PA(a-13:0/PGD2); PA(a-13:0/PGE1); PA(a-13:0/PGE2); PA(a-13:0/PGF1alpha); PA(a-13:0/PGF2alpha); PA(a-13:0/PGJ2); PA(a-13:0/TXB2); PA(a-15:0/18:1(12Z)-2OH(9,10)); PA(a-15:0/18:1(12Z)-O(9S,10R)); PA(a-15:0/18:1(9Z)-O(12,13)); PA(a-15:0/18:2(10E,12Z)+=O(9)); PA(a-15:0/18:2(9Z,11E)+=O(13)); PA(a-15:0/18:3(10,12,15)-OH(9)); PA(a-15:0/18:3(9,11,15)-OH(13)); PA(a-15:0/20:3(5Z,11Z,14Z)-O(8,9)); PA(a-15:0/20:3(5Z,8Z,11Z)-O(14R,15S)); PA(a-15:0/20:3(5Z,8Z,14Z)-O(11S,12R)); PA(a-15:0/20:3(6,8,11)-OH(5)); PA(a-15:0/20:3(8Z,11Z,14Z)-2OH(5,6)); PA(a-15:0/20:3(8Z,11Z,14Z)-O(5,6)); PA(a-15:0/20:4(5E,8Z,12Z,14Z)-OH(11R)); PA(a-15:0/20:4(5Z,7E,11Z,14Z)-OH(9)); PA(a-15:0/20:4(5Z,8Z,10E,14Z)-OH(12S)); PA(a-15:0/20:4(5Z,8Z,11Z,13E)+=O(15)); PA(a-15:0/20:4(5Z,8Z,11Z,13E)-OH(15S)); PA(a-15:0/20:4(5Z,8Z,11Z,14Z)-OH(16R)); PA(a-15:0/20:4(5Z,8Z,11Z,14Z)-OH(17)); PA(a-15:0/20:4(5Z,8Z,11Z,14Z)-OH(18R)); PA(a-15:0/20:4(5Z,8Z,11Z,14Z)-OH(19S)); PA(a-15:0/20:4(5Z,8Z,11Z,14Z)-OH(20)); PA(a-15:0/20:4(6E,8Z,11Z,13E)-2OH(5S,15S)); PA(a-15:0/20:4(6E,8Z,11Z,14Z)+=O(5)); PA(a-15:0/20:4(6E,8Z,11Z,14Z)-OH(5S)); PA(a-15:0/20:4(6Z,8E,10E,14Z)-2OH(5S,12R)); PA(a-15:0/20:4(7E,9E,11Z,13E)-3OH(5S,6R,15S)); PA(a-15:0/20:4(8Z,11Z,14Z,17Z)-2OH(5S,6R)); PA(a-15:0/20:5(5Z,8Z,10E,14Z,17Z)-OH(12)); PA(a-15:0/20:5(5Z,8Z,11Z,14Z,16E)-OH(18)); PA(a-15:0/20:5(5Z,8Z,11Z,14Z,16E)-OH(18R)); PA(a-15:0/20:5(6E,8Z,11Z,14Z,17Z)-OH(5)); PA(a-15:0/20:5(7Z,9Z,11E,13E,17Z)-3OH(5,6,15)); PA(a-15:0/22:5(4Z,7Z,10Z,13Z,19Z)-O(16,17)); PA(a-15:0/22:6(4Z,7Z,10Z,12E,16Z,19Z)-OH(14)); PA(a-15:0/22:6(4Z,7Z,10Z,13E,15E,19Z)-OH(17)); PA(a-15:0/22:6(4Z,7Z,11E,13Z,15E,19Z)-2OH(10S,17)); PA(a-15:0/22:6(4Z,8Z,10Z,13Z,16Z,19Z)-OH(7)); PA(a-15:0/22:6(5Z,7Z,10Z,13Z,16Z,19Z)-OH(4)); PA(a-15:0/22:6(5Z,8E,10Z,13Z,15E,19Z)-2OH(7S, 17S)); PA(a-15:0/5-iso PGF2VI); PA(a-15:0/6 keto-PGF1alpha); PA(a-15:0/LTE4); PA(a-15:0/PGD1); PA(a-15:0/PGD2); PA(a-15:0/PGE1); PA(a-15:0/PGE2); PA(a-15:0/PGF1alpha); PA(a-15:0/PGF2alpha); PA(a-15:0/PGJ2); PA(a-15:0/TXB2); PA(a-17:0/18:1(12Z)-2OH(9,10)); PA(a-17:0/18:1(12Z)-O(9S,10R)); PA(a-17:0/18:1(9Z)-O(12,13)); PA(a-17:0/18:2(10E,12Z)+=O(9)); PA(a-17:0/18:2(9Z,11E)+=O(13)); PA(a-17:0/18:3(10,12,15)-OH(9)); PA(a-17:0/18:3(9,11,15)-OH(13)); PA(a-17:0/20:3(5Z,11Z,14Z)-O(8,9)); PA(a-17:0/20:3(5Z,8Z,11Z)-O(14R,15S)); PA(a-17:0/20:3(5Z,8Z,14Z)-O(11S,12R)); PA(a-17:0/20:3(6,8,11)-OH(5)); PA(a-17:0/20:3(8Z,11Z,14Z)-2OH(5,6)); PA(a-17:0/20:3(8Z,11Z,14Z)-O(5,6)); PA(a-17:0/20:4(5E,8Z,12Z,14Z)-OH(11R)); PA(a-17:0/20:4(5Z,7E,11Z,14Z)-OH(9)); PA(a-17:0/20:4(5Z,8Z,10E,14Z)-OH(12S)); PA(a-17:0/20:4(5Z,8Z,11Z,13E)+=O(15)); PA(a-17:0/20:4(5Z,8Z,11Z,13E)-OH(15S)); PA(a-17:0/20:4(5Z,8Z,11Z,14Z)-OH(16R)); PA(a-17:0/20:4(5Z,8Z,11Z,14Z)-OH(17)); PA(a-17:0/20:4(5Z,8Z,11Z,14Z)-OH(18R)); PA(a-17:0/20:4(5Z,8Z,11Z,14Z)-OH(19S)); PA(a-17:0/20:4(5Z,8Z,11Z,14Z)-OH(20)); PA(a-17:0/20:4(6E,8Z,11Z,13E)-2OH(5S,15S)); PA(a-17:0/20:4(6E,8Z,11Z,14Z)+=O(5)); PA(a-17:0/20:4(6E,8Z,11Z,14Z)-OH(5S)); PA(a-17:0/20:4(6Z,8E,10E,14Z)-2OH(5S,12R)); PA(a-17:0/20:4(7E,9E,11Z,13E)-3OH(5S,6R,15S)); PA(a-17:0/20:4(8Z,11Z,14Z,17Z)-2OH(5S,6R)); PA(a-17:0/20:5(5Z,8Z,10E,14Z,17Z)-OH(12)); PA(a-17:0/20:5(5Z,8Z,11Z,14Z,16E)-OH(18)); PA(a-17:0/20:5(5Z,8Z,11Z,14Z,16E)-OH(18R)); PA(a-17:0/20:5(6E,8Z,11Z,14Z,17Z)-OH(5)); PA(a-17:0/20:5(7Z,9Z,11E,13E,17Z)-3OH(5,6,15)); PA(a-17:0/22:5(4Z,7Z,10Z,13Z,19Z)-O(16,17)); PA(a-17:0/22:6(4Z,7Z,10Z,12E,16Z,19Z)-OH(14)); PA(a-17:0/22:6(4Z,7Z,10Z,13E,15E,19Z)-OH(17)); PA(a-17:0/22:6(4Z,7Z,11E,13Z,15E,19Z)-2OH(10S,17)); PA(a-17:0/22:6(4Z,8Z,10Z,13Z,16Z,19Z)-OH(7)); PA(a-17:0/22:6(5Z,7Z,10Z,13Z,16Z,19Z)-OH(4)); PA(a-17:0/22:6(5Z,8E,10Z,13Z,15E,19Z)-2OH(7S, 17S)); PA(a-17:0/5-iso PGF2VI); PA(a-17:0/6 keto-PGF1alpha); PA(a-17:0/LTE4); PA(a-17:0/PGD1); PA(a-17:0/PGD2); PA(a-17:0/PGE1); PA(a-17:0/PGE2); PA(a-17:0/PGF1alpha); PA(a-17:0/PGF2alpha); PA(a-17:0/PGJ2); PA(a-17:0/TXB2); PA(a-21:0/10:0); PA(a-21:0/12:0); PA(a-21:0/13:0); PA(a-21:0/14:0); PA(a-21:0/15:0); PA(a-21:0/16:0); PA(a-21:0/17:0); PA(a-21:0/18:0); PA(a-21:0/18:1(12Z)-2OH(9,10)); PA(a-21:0/18:1(12Z)-O(9S,10R)); PA(a-21:0/18:1(9Z)-O(12,13)); PA(a-21:0/18:2(10E,12Z)+=O(9)); PA(a-21:0/18:2(9Z,11E)+=O(13)); PA(a-21:0/18:3(10,12,15)-OH(9)); PA(a-21:0/18:3(9,11,15)-OH(13)); PA(a-21:0/19:0); PA(a-21:0/20:0); PA(a-21:0/20:3(5Z,11Z,14Z)-O(8,9)); PA(a-21:0/20:3(5Z,8Z,11Z)-O(14R,15S)); PA(a-21:0/20:3(5Z,8Z,14Z)-O(11S,12R)); PA(a-21:0/20:3(6,8,11)-OH(5)); PA(a-21:0/20:3(8Z,11Z,14Z)-2OH(5,6)); PA(a-21:0/20:3(8Z,11Z,14Z)-O(5,6)); PA(a-21:0/20:4(5E,8Z,12Z,14Z)-OH(11R)); PA(a-21:0/20:4(5Z,7E,11Z,14Z)-OH(9)); PA(a-21:0/20:4(5Z,8Z,10E,14Z)-OH(12S)); PA(a-21:0/20:4(5Z,8Z,11Z,13E)+=O(15)); PA(a-21:0/20:4(5Z,8Z,11Z,13E)-OH(15S)); PA(a-21:0/20:4(5Z,8Z,11Z,14Z)-OH(16R)); PA(a-21:0/20:4(5Z,8Z,11Z,14Z)-OH(17)); PA(a-21:0/20:4(5Z,8Z,11Z,14Z)-OH(18R)); PA(a-21:0/20:4(5Z,8Z,11Z,14Z)-OH(19S)); PA(a-21:0/20:4(5Z,8Z,11Z,14Z)-OH(20)); PA(a-21:0/20:4(6E,8Z,11Z,13E)-2OH(5S,15S)); PA(a-21:0/20:4(6E,8Z,11Z,14Z)+=O(5)); PA(a-21:0/20:4(6E,8Z,11Z,14Z)-OH(5S)); PA(a-21:0/20:4(6Z,8E,10E,14Z)-2OH(5S,12R)); PA(a-21:0/20:4(7E,9E,11Z,13E)-3OH(5S,6R,15S)); PA(a-21:0/20:4(8Z,11Z,14Z,17Z)-2OH(5S,6R)); PA(a-21:0/20:5(5Z,8Z,10E,14Z,17Z)-OH(12)); PA(a-21:0/20:5(5Z,8Z,11Z,14Z,16E)-OH(18)); PA(a-21:0/20:5(5Z,8Z,11Z,14Z,16E)-OH(18R)); PA(a-21:0/20:5(6E,8Z,11Z,14Z,17Z)-OH(5)); PA(a-21:0/20:5(7Z,9Z,11E,13E,17Z)-3OH(5,6,15)); PA(a-21:0/21:0); PA(a-21:0/22:0); PA(a-21:0/22:5(4Z,7Z,10Z,13Z,19Z)-O(16,17)); PA(a-21:0/22:6(4Z,7Z,10Z,12E,16Z,19Z)-OH(14)); PA(a-21:0/22:6(4Z,7Z,10Z,13E,15E,19Z)-OH(17)); PA(a-21:0/22:6(4Z,7Z,11E,13Z,15E,19Z)-2OH(10S,17)); PA(a-21:0/22:6(4Z,8Z,10Z,13Z,16Z,19Z)-OH(7)); PA(a-21:0/22:6(5Z,7Z,10Z,13Z,16Z,19Z)-OH(4)); PA(a-21:0/22:6(5Z,8E,10Z,13Z,15E,19Z)-2OH(7S, 17S)); PA(a-21:0/5-iso PGF2VI); PA(a-21:0/6 keto-PGF1alpha); PA(a-21:0/8:0); PA(a-21:0/a-13:0); PA(a-21:0/a-15:0); PA(a-21:0/a-17:0); PA(a-21:0/a-21:0); PA(a-21:0/a-25:0); PA(a-21:0/i-12:0); PA(a-21:0/i-13:0); PA(a-21:0/i-14:0); PA(a-21:0/i-15:0); PA(a-21:0/i-16:0); PA(a-21:0/i-17:0); PA(a-21:0/i-18:0); PA(a-21:0/i-19:0); PA(a-21:0/i-20:0); PA(a-21:0/i-21:0); PA(a-21:0/i-22:0); PA(a-21:0/i-24:0); PA(a-21:0/LTE4); PA(a-21:0/PGD1); PA(a-21:0/PGD2); PA(a-21:0/PGE1); PA(a-21:0/PGE2); PA(a-21:0/PGF1alpha); PA(a-21:0/PGF2alpha); PA(a-21:0/PGJ2); PA(a-21:0/TXB2); PA(a-25:0/10:0); PA(a-25:0/12:0); PA(a-25:0/13:0); PA(a-25:0/14:0); PA(a-25:0/15:0); PA(a-25:0/16:0); PA(a-25:0/17:0); PA(a-25:0/18:0); PA(a-25:0/18:1(12Z)-2OH(9,10)); PA(a-25:0/18:1(12Z)-O(9S,10R)); PA(a-25:0/18:1(9Z)-O(12,13)); PA(a-25:0/18:2(10E,12Z)+=O(9)); PA(a-25:0/18:2(9Z,11E)+=O(13)); PA(a-25:0/18:3(10,12,15)-OH(9)); PA(a-25:0/18:3(9,11,15)-OH(13)); PA(a-25:0/19:0); PA(a-25:0/20:0); PA(a-25:0/20:3(5Z,11Z,14Z)-O(8,9)); PA(a-25:0/20:3(5Z,8Z,11Z)-O(14R,15S)); PA(a-25:0/20:3(5Z,8Z,14Z)-O(11S,12R)); PA(a-25:0/20:3(6,8,11)-OH(5)); PA(a-25:0/20:3(8Z,11Z,14Z)-2OH(5,6)); PA(a-25:0/20:3(8Z,11Z,14Z)-O(5,6)); PA(a-25:0/20:4(5E,8Z,12Z,14Z)-OH(11R)); PA(a-25:0/20:4(5Z,7E,11Z,14Z)-OH(9)); PA(a-25:0/20:4(5Z,8Z,10E,14Z)-OH(12S)); PA(a-25:0/20:4(5Z,8Z,11Z,13E)+=O(15)); PA(a-25:0/20:4(5Z,8Z,11Z,13E)-OH(15S)); PA(a-25:0/20:4(5Z,8Z,11Z,14Z)-OH(16R)); PA(a-25:0/20:4(5Z,8Z,11Z,14Z)-OH(17)); PA(a-25:0/20:4(5Z,8Z,11Z,14Z)-OH(18R)); PA(a-25:0/20:4(5Z,8Z,11Z,14Z)-OH(19S)); PA(a-25:0/20:4(5Z,8Z,11Z,14Z)-OH(20)); PA(a-25:0/20:4(6E,8Z,11Z,13E)-2OH(5S,15S)); PA(a-25:0/20:4(6E,8Z,11Z,14Z)+=O(5)); PA(a-25:0/20:4(6E,8Z,11Z,14Z)-OH(5S)); PA(a-25:0/20:4(6Z,8E,10E,14Z)-2OH(5S,12R)); PA(a-25:0/20:4(7E,9E,11Z,13E)-3OH(5S,6R,15S)); PA(a-25:0/20:4(8Z,11Z,14Z,17Z)-2OH(5S,6R)); PA(a-25:0/20:5(5Z,8Z,10E,14Z,17Z)-OH(12)); PA(a-25:0/20:5(5Z,8Z,11Z,14Z,16E)-OH(18)); PA(a-25:0/20:5(5Z,8Z,11Z,14Z,16E)-OH(18R)); PA(a-25:0/20:5(6E,8Z,11Z,14Z,17Z)-OH(5)); PA(a-25:0/20:5(7Z,9Z,11E,13E,17Z)-3OH(5,6,15)); PA(a-25:0/21:0); PA(a-25:0/22:0); PA(a-25:0/22:5(4Z,7Z,10Z,13Z,19Z)-O(16,17)); PA(a-25:0/22:6(4Z,7Z,10Z,12E,16Z,19Z)-OH(14)); PA(a-25:0/22:6(4Z,7Z,10Z,13E,15E,19Z)-OH(17)); PA(a-25:0/22:6(4Z,7Z,11E,13Z,15E,19Z)-2OH(10S,17)); PA(a-25:0/22:6(4Z,8Z,10Z,13Z,16Z,19Z)-OH(7)); PA(a-25:0/22:6(5Z,7Z,10Z,13Z,16Z,19Z)-OH(4)); PA(a-25:0/22:6(5Z,8E,10Z,13Z,15E,19Z)-2OH(7S, 17S)); PA(a-25:0/5-iso PGF2VI); PA(a-25:0/6 keto-PGF1alpha); PA(a-25:0/8:0); PA(a-25:0/a-13:0); PA(a-25:0/a-15:0); PA(a-25:0/a-17:0); PA(a-25:0/a-21:0); PA(a-25:0/a-25:0); PA(a-25:0/i-12:0); PA(a-25:0/i-13:0); PA(a-25:0/i-14:0); PA(a-25:0/i-15:0); PA(a-25:0/i-16:0); PA(a-25:0/i-17:0); PA(a-25:0/i-18:0); PA(a-25:0/i-19:0); PA(a-25:0/i-20:0); PA(a-25:0/i-21:0); PA(a-25:0/i-22:0); PA(a-25:0/i-24:0); PA(a-25:0/LTE4); PA(a-25:0/PGD1); PA(a-25:0/PGD2); PA(a-25:0/PGE1); PA(a-25:0/PGE2); PA(a-25:0/PGF1alpha); PA(a-25:0/PGF2alpha); PA(a-25:0/PGJ2); PA(a-25:0/TXB2); PA(i-12:0/18:1(12Z)-2OH(9,10)); PA(i-12:0/18:1(12Z)-O(9S,10R)); PA(i-12:0/18:1(9Z)-O(12,13)); PA(i-12:0/18:2(10E,12Z)+=O(9)); PA(i-12:0/18:2(9Z,11E)+=O(13)); PA(i-12:0/18:2(9Z,11Z)); PA(i-12:0/18:3(10,12,15)-OH(9)); PA(i-12:0/18:3(9,11,15)-OH(13)); PA(i-12:0/20:3(5Z,11Z,14Z)-O(8,9)); PA(i-12:0/20:3(5Z,8Z,11Z)-O(14R,15S)); PA(i-12:0/20:3(5Z,8Z,14Z)-O(11S,12R)); PA(i-12:0/20:3(6,8,11)-OH(5)); PA(i-12:0/20:3(8Z,11Z,14Z)-2OH(5,6)); PA(i-12:0/20:3(8Z,11Z,14Z)-O(5,6)); PA(i-12:0/20:4(5E,8Z,12Z,14Z)-OH(11R)); PA(i-12:0/20:4(5Z,7E,11Z,14Z)-OH(9)); PA(i-12:0/20:4(5Z,8Z,10E,14Z)-OH(12S)); PA(i-12:0/20:4(5Z,8Z,11Z,13E)+=O(15)); PA(i-12:0/20:4(5Z,8Z,11Z,13E)-OH(15S)); PA(i-12:0/20:4(5Z,8Z,11Z,14Z)-OH(16R)); PA(i-12:0/20:4(5Z,8Z,11Z,14Z)-OH(17)); PA(i-12:0/20:4(5Z,8Z,11Z,14Z)-OH(18R)); PA(i-12:0/20:4(5Z,8Z,11Z,14Z)-OH(19S)); PA(i-12:0/20:4(5Z,8Z,11Z,14Z)-OH(20)); PA(i-12:0/20:4(6E,8Z,11Z,13E)-2OH(5S,15S)); PA(i-12:0/20:4(6E,8Z,11Z,14Z)+=O(5)); PA(i-12:0/20:4(6E,8Z,11Z,14Z)-OH(5S)); PA(i-12:0/20:4(6Z,8E,10E,14Z)-2OH(5S,12R)); PA(i-12:0/20:4(7E,9E,11Z,13E)-3OH(5S,6R,15S)); PA(i-12:0/20:4(8Z,11Z,14Z,17Z)-2OH(5S,6R)); PA(i-12:0/20:5(5Z,8Z,10E,14Z,17Z)-OH(12)); PA(i-12:0/20:5(5Z,8Z,11Z,14Z,16E)-OH(18)); PA(i-12:0/20:5(5Z,8Z,11Z,14Z,16E)-OH(18R)); PA(i-12:0/20:5(6E,8Z,11Z,14Z,17Z)-OH(5)); PA(i-12:0/20:5(7Z,9Z,11E,13E,17Z)-3OH(5,6,15)); PA(i-12:0/22:5(4Z,7Z,10Z,13Z,19Z)-O(16,17)); PA(i-12:0/22:6(4Z,7Z,10Z,12E,16Z,19Z)-OH(14)); PA(i-12:0/22:6(4Z,7Z,10Z,13E,15E,19Z)-OH(17)); PA(i-12:0/22:6(4Z,7Z,11E,13Z,15E,19Z)-2OH(10S,17)); PA(i-12:0/22:6(4Z,8Z,10Z,13Z,16Z,19Z)-OH(7)); PA(i-12:0/22:6(5Z,7Z,10Z,13Z,16Z,19Z)-OH(4)); PA(i-12:0/22:6(5Z,8E,10Z,13Z,15E,19Z)-2OH(7S, 17S)); PA(i-12:0/5-iso PGF2VI); PA(i-12:0/6 keto-PGF1alpha); PA(i-12:0/a-13:0); PA(i-12:0/a-15:0); PA(i-12:0/a-17:0); PA(i-12:0/a-21:0); PA(i-12:0/a-25:0); PA(i-12:0/i-12:0); PA(i-12:0/i-13:0); PA(i-12:0/i-14:0); PA(i-12:0/i-15:0); PA(i-12:0/i-16:0); PA(i-12:0/i-17:0); PA(i-12:0/i-18:0); PA(i-12:0/i-19:0); PA(i-12:0/i-20:0); PA(i-12:0/i-21:0); PA(i-12:0/i-22:0); PA(i-12:0/i-24:0); PA(i-12:0/LTE4); PA(i-12:0/PGD1); PA(i-12:0/PGD2); PA(i-12:0/PGE1); PA(i-12:0/PGE2); PA(i-12:0/PGF1alpha); PA(i-12:0/PGF2alpha); PA(i-12:0/PGJ2); PA(i-12:0/TXB2); PA(i-13:0/18:1(12Z)-2OH(9,10)); PA(i-13:0/18:1(12Z)-O(9S,10R)); PA(i-13:0/18:1(9Z)-O(12,13)); PA(i-13:0/18:2(10E,12Z)+=O(9)); PA(i-13:0/18:2(9Z,11E)+=O(13)); PA(i-13:0/18:2(9Z,11Z)); PA(i-13:0/18:3(10,12,15)-OH(9)); PA(i-13:0/18:3(9,11,15)-OH(13)); PA(i-13:0/20:3(5Z,11Z,14Z)-O(8,9)); PA(i-13:0/20:3(5Z,8Z,11Z)-O(14R,15S)); PA(i-13:0/20:3(5Z,8Z,14Z)-O(11S,12R)); PA(i-13:0/20:3(6,8,11)-OH(5))